Pathway: Xylene degradation - Klebsiella variicola DX120E
KEGG pathway kvd00622
Organism: Klebsiella variicola DX120E (Prokaryotes > Bacteria > Enterobacteria > Klebsiella)
Derived from the reference map by orthology, which does not show that the pathway is active here.
Class: Metabolism > Xenobiotics biodegradation and metabolism

Benzoate degradation, benzoate => catechol / methylbenzoate => methylcatechol (module M00551, complete in this genome):
1. Benzoate => (1R,6S)-1,6-Dihydroxycyclohexa-2,4-diene-1-carboxylate. Benzoate + NADH + H+ + Oxygen <=> (1R,6S)-1,6-Dihydroxycyclohexa-2,4-diene-1-carboxylate + NAD+ (R05621, EC 1.14.12.10). Catalysed by benzoate/toluate 1,2-dioxygenase subunit alpha: KR75_22160; benzoate/toluate 1,2-dioxygenase subunit beta: KR75_22155; benzoate/toluate 1,2-dioxygenase reductase component: KR75_22150.
2. (1R,6S)-1,6-Dihydroxycyclohexa-2,4-diene-1-carboxylate => Catechol. (1R,6S)-1,6-Dihydroxycyclohexa-2,4-diene-1-carboxylate + NAD+ <=> Catechol + NADH + CO2 + H+ (R00813, EC 1.3.1.25). Catalysed by dihydroxycyclohexadiene carboxylate dehydrogenase: benD (KR75_22145).
3. New starting compound: Toluate => cis-1,2-Dihydroxy-4-methylcyclohexa-3,5-diene-1-carboxylate. Toluate + Oxygen + NADH + H+ <=> cis-1,2-Dihydroxy-4-methylcyclohexa-3,5-diene-1-carboxylate + NAD+ (R05290, EC 1.14.12.-). Catalysed by benzoate/toluate 1,2-dioxygenase subunit alpha: KR75_22160; benzoate/toluate 1,2-dioxygenase subunit beta: KR75_22155; benzoate/toluate 1,2-dioxygenase reductase component: KR75_22150.
4. cis-1,2-Dihydroxy-4-methylcyclohexa-3,5-diene-1-carboxylate => 4-Methylcatechol. cis-1,2-Dihydroxy-4-methylcyclohexa-3,5-diene-1-carboxylate + NAD+ <=> 4-Methylcatechol + CO2 + NADH + H+ (R05292, EC 1.3.1.67). Catalysed by dihydroxycyclohexadiene carboxylate dehydrogenase: benD.
5. New starting compound: o-Toluate => 1,2-Dihydroxy-6-methylcyclohexa-3,5-dienecarboxylate. o-Toluate + Oxygen + NADH + H+ <=> 1,2-Dihydroxy-6-methylcyclohexa-3,5-dienecarboxylate + NAD+ (R05428, EC 1.14.12.-). Catalysed by benzoate/toluate 1,2-dioxygenase subunit alpha: KR75_22160; benzoate/toluate 1,2-dioxygenase subunit beta: KR75_22155; benzoate/toluate 1,2-dioxygenase reductase component: KR75_22150.
6. 1,2-Dihydroxy-6-methylcyclohexa-3,5-dienecarboxylate => 2,3-Dihydroxytoluene. 1,2-Dihydroxy-6-methylcyclohexa-3,5-dienecarboxylate + NAD+ <=> 2,3-Dihydroxytoluene + NADH + CO2 + H+ (R05314, EC 1.3.1.68). Catalysed by dihydroxycyclohexadiene carboxylate dehydrogenase: benD.
7. New starting compound: m-Methylbenzoate => 1,6-Dihydroxy-5-methylcyclohexa-2,4-dienecarboxylate. m-Methylbenzoate + NADH + Oxygen + H+ <=> 1,6-Dihydroxy-5-methylcyclohexa-2,4-dienecarboxylate + NAD+ (R05665, EC 1.14.12.-). Catalysed by benzoate/toluate 1,2-dioxygenase subunit alpha: KR75_22160; benzoate/toluate 1,2-dioxygenase subunit beta: KR75_22155; benzoate/toluate 1,2-dioxygenase reductase component: KR75_22150.
8. 1,6-Dihydroxy-5-methylcyclohexa-2,4-dienecarboxylate => 2,3-Dihydroxytoluene. 1,6-Dihydroxy-5-methylcyclohexa-2,4-dienecarboxylate + NAD+ <=> 2,3-Dihydroxytoluene + CO2 + NADH + H+ (R05309, EC 1.3.1.-). Catalysed by dihydroxycyclohexadiene carboxylate dehydrogenase: benD.

Xylene degradation, xylene => methylbenzoate (module M00537, partly present):
1. p-Xylene => 4-Methylbenzyl alcohol. Reaction R05288. No gene is listed for this step.
2. 4-Methylbenzyl alcohol => p-Tolualdehyde. 4-Methylbenzyl alcohol + NAD+ <=> p-Tolualdehyde + NADH + H+ (R05282, EC 1.1.1.90). Catalysed by aryl-alcohol dehydrogenase: KR75_22540.
3. p-Tolualdehyde => Toluate. p-Tolualdehyde + NADP+ + H2O <=> Toluate + NADPH + H+ (R05289, EC 1.2.1.28). Catalysed by benzaldehyde dehydrogenase (NAD): KR75_22395.
4. New starting compound: o-Xylene => 2-Methylbenzyl alcohol. Reaction R05442. No gene is listed for this step.
5. 2-Methylbenzyl alcohol => 2-Methylbenzaldehyde. 2-Methylbenzyl alcohol + NAD+ <=> 2-Methylbenzaldehyde + NADH + H+ (R05348, EC 1.1.1.90). Catalysed by aryl-alcohol dehydrogenase: KR75_22540.
6. 2-Methylbenzaldehyde => o-Toluate. 2-Methylbenzaldehyde + NADP+ + H2O <=> o-Toluate + NADPH + H+ (R05663, EC 1.2.1.28). Catalysed by benzaldehyde dehydrogenase (NAD): KR75_22395.
7. New starting compound: m-Xylene => 3-Methylbenzyl alcohol. Reaction R05443. No gene is listed for this step.
8. 3-Methylbenzyl alcohol => 3-Methylbenzaldehyde. 3-Methylbenzyl alcohol + NAD+ <=> 3-Methylbenzaldehyde + NADH + H+ (R05347, EC 1.1.1.90). Catalysed by aryl-alcohol dehydrogenase: KR75_22540.
9. 3-Methylbenzaldehyde => m-Methylbenzoate. 3-Methylbenzaldehyde + NADP+ + H2O <=> m-Methylbenzoate + NADPH + H+ (R05664, EC 1.2.1.28). Catalysed by benzaldehyde dehydrogenase (NAD): KR75_22395.

Further reactions:
2-Hydroxy-2,4-pentadienoate => 4-Hydroxy-2-oxopentanoate. 2-Hydroxy-2,4-pentadienoate + H2O <=> 4-Hydroxy-2-oxopentanoate (R02601, EC 4.2.1.80). Catalysed by 2-keto-4-pentenoate hydratase: KR75_23570.
4-Hydroxy-2-oxopentanoate => Pyruvate + Acetaldehyde. Acetaldehyde + Pyruvate <=> 4-Hydroxy-2-oxopentanoate (R00750, EC 4.1.3.39). Catalysed by 4-hydroxy 2-oxovalerate aldolase: KR75_23560.
Acetaldehyde <=> Acetyl-CoA. Acetaldehyde + CoA + NAD+ <=> Acetyl-CoA + NADH + H+ (R00228, EC 1.2.1.10). Catalysed by acetaldehyde dehydrogenase: KR75_23565.
2-Hydroxy-5-methyl-cis,cis-muconate <=> 2-Oxo-5-methyl-cis-muconate (R05389, EC 5.3.2.6). Catalysed by 4-oxalocrotonate tautomerase: KR75_23095, KR75_22250.
Toluate => cis-1,2-Dihydroxy-4-methylcyclohexa-3,5-diene-1-carboxylate. Toluate + Oxygen + NADPH + H+ <=> cis-1,2-Dihydroxy-4-methylcyclohexa-3,5-diene-1-carboxylate + NADP+ (R05291, EC 1.14.12.-). Catalysed by benzoate/toluate 1,2-dioxygenase subunit alpha: KR75_22160; benzoate/toluate 1,2-dioxygenase subunit beta: KR75_22155; benzoate/toluate 1,2-dioxygenase reductase component: KR75_22150.
cis-1,2-Dihydroxy-4-methylcyclohexa-3,5-diene-1-carboxylate => 4-Methylcatechol. cis-1,2-Dihydroxy-4-methylcyclohexa-3,5-diene-1-carboxylate + NADP+ <=> 4-Methylcatechol + CO2 + NADPH + H+ (R05293, EC 1.3.1.67). Catalysed by dihydroxycyclohexadiene carboxylate dehydrogenase: benD.

Modules complete in this genome:
Benzoate degradation, benzoate => catechol / methylbenzoate => methylcatechol (M00551)
